525283.9 (emmamglass/PATHGENN): Fatty acid biosynthesis
Organism: Fusobacterium nucleatum subsp. nucleatum ATCC 23726
33 reactions and 15 genes.
The model file names no subsystems; reactions are grouped by the subsystem or pathway that their identifiers have in BiGG, VMH, KEGG or MetaCyc, so a group may be only a fragment of its pathway.
Identifiers like fnu:FN0494 are KEGG genes, often of other species, which seem to stand in for this genome's matching genes.

1. (3R)-3-Hydroxypalmitoyl-[acyl-carrier-protein]:NADP+ oxidoreductase, EC 1.1.1.100, 2.3.1.85, 2.3.1.86
   R-3-hydroxypalmitoyl-acyl-carrierprotein- + NADP + 2 H+ ⇌ 3-oxohexadecanoyl-acp + NADPH  (cytosol)
   Genes: fnu:FN0494 or asac:ATHSA_1478 or pgm:PGRAT_01330

2. 3-oxoacyl-[acyl-carrier-protein] synthase, EC 2.3.1.179, 2.3.1.180, 2.3.1.41
   Myristoyl-ACP + Malonyl-acyl-carrierprotein- ⇌ CO2 + 3-oxohexadecanoyl-acp + ACP  (cytosol)
   Genes: fnu:FN0151

3. 3-oxo-hexanoyl-[acyl-carrier protein] synthase, EC 2.3.1.179, 2.3.1.180, 2.3.1.41
   Malonyl-acyl-carrierprotein- + Butyryl-ACP ⇌ CO2 + 3-Oxohexanoyl-[acp] + ACP  (cytosol)
   Genes: fnu:FN0151

4. 3-Hydroxyhexanoyl-[Acyl-Carrier Protein] Reductase, EC 1.1.1.100, 2.3.1.85, 2.3.1.86
   D-3-Hydroxyhexanoyl-[acp] + NADP ⇌ 3-Oxohexanoyl-[acp] + NADPH  (cytosol)
   Genes: fnu:FN0494 or asac:ATHSA_1478 or pgm:PGRAT_01330

5. 3-oxo-decanoyl-[acyl-carrier protein] synthase, EC 2.3.1.179, 2.3.1.180, 2.3.1.41
   Octanoyl-ACP + Malonyl-acyl-carrierprotein- ⇌ CO2 + 3-oxodecanoyl-acp + ACP  (cytosol)
   Genes: fnu:FN0151

6. (3R)-3-Hydroxydecanoyl-[acyl-carrier-protein]:NADP+ oxidoreductase, EC 1.1.1.100, 2.3.1.85, 2.3.1.86
   (R)-3-Hydroxydecanoyl-[acyl-carrier protein] + NADP ⇌ 3-oxodecanoyl-acp + NADPH + H+  (cytosol)
   Genes: fnu:FN0494 or asac:ATHSA_1478 or pgm:PGRAT_01330

7. Beta-Ketoacyl-Acp Synthetase, EC 2.3.1.179, 2.3.1.180, 2.3.1.41
   Dodecanoyl-ACP + Malonyl-acyl-carrierprotein- ⇌ CO2 + 3-oxotetradecanoyl-acp + ACP  (cytosol)
   Genes: fnu:FN0151

8. 3-Oxo-Meristoyl-[Acyl-Carrier Protein] Reductase, EC 1.1.1.100, 2.3.1.85, 2.3.1.86
   HMA + NADP ⇌ 3-oxotetradecanoyl-acp + NADPH  (cytosol)
   Genes: fnu:FN0494 or asac:ATHSA_1478 or pgm:PGRAT_01330

9. 3-oxo-octanoyl-[acyl-carrier protein] synthase, EC 2.3.1.179, 2.3.1.180, 2.3.1.41
   H+ + Hexanoyl-ACP + Malonyl-acyl-carrierprotein- ⇌ CO2 + 3-oxooctanoyl-acp + ACP  (cytosol)
   Genes: fnu:FN0151

10. (3R)-3-Hydroxyoctanoyl-[acyl-carrier-protein]:NADP+ oxidoreductase, EC 1.1.1.100, 2.3.1.85, 2.3.1.86
   (R)-3-Hydroxyoctanoyl-[acyl-carrier protein] + NADP ⇌ 3-oxooctanoyl-acp + NADPH + H+  (cytosol)
   Genes: fnu:FN0494 or asac:ATHSA_1478 or pgm:PGRAT_01330

11. Acetoacetyl-[Acyl-Carrier Protein] Synthase, EC 2.3.1.179, 2.3.1.180, 2.3.1.41
   Acetyl-ACP + Malonyl-acyl-carrierprotein- ⇌ CO2 + Acetoacetyl-ACP + ACP  (cytosol)
   Genes: fnu:FN0151

12. (3R)-3-Hydroxybutanoyl-[acyl-carrier protein]:NADP+ oxidoreductase, EC 1.1.1.100, 2.3.1.85, 2.3.1.86
   (R)-3-Hydroxybutanoyl-[acyl-carrier protein] + NADP ⇌ Acetoacetyl-ACP + NADPH  (cytosol)
   Genes: fnu:FN0494 or asac:ATHSA_1478 or pgm:PGRAT_01330

13. 3-oxo-dodecanoyl-[acyl-carrier protein] synthase, EC 2.3.1.179, 2.3.1.180, 2.3.1.41
   Decanoyl-ACP + Malonyl-acyl-carrierprotein- ⇌ CO2 + 3-oxododecanoyl-acp + ACP  (cytosol)
   Genes: fnu:FN0151

14. 3-Oxo-Dodecanoyl-[Acyl-Carrier Protein] Reductase, EC 1.1.1.100, 2.3.1.85, 2.3.1.86
   D-3-Hydroxydodecanoyl-[acp] + NADP ⇌ 3-oxododecanoyl-acp + NADPH  (cytosol)
   Genes: fnu:FN0494 or asac:ATHSA_1478 or pgm:PGRAT_01330

15. 3-Oxoacyl-[Acyl-Carrier-Protein] Synthase Homolog, EC 2.3.1.-, 2.3.1.179, 2.3.1.41
   H+ + hexadecanoyl-acp + Malonyl-acyl-carrierprotein- ⇌ 3-Oxostearoyl-[acp] + CO2 + ACP  (cytosol)
   Genes: fnu:FN0151

16. FabD, EC 2.3.1.39, 2.3.1.85, 2.3.1.86
   H+ + Malonyl-CoA + ACP ⇌ CoA + Malonyl-acyl-carrierprotein-  (cytosol)
   Genes: fnu:FN0149

17. Acyl-Coenzyme A Ligase, EC 6.2.1.3
   Palmitate + ATP + CoA → PPi + AMP + H+ + Palmitoyl-CoA  (cytosol)
   Genes: fnu:FN1122 or cdy:F3K33_18190 or fnu:FN0867 or bgm:CAL15_20670 or eyy:EGYY_03190

18. 2enoyl-acp reductase (c4:0), EC 1.3.1.9, 2.3.1.86
   Butyryl-ACP + NAD ⇌ But-2-enoyl-[acyl-carrier protein] + NADH + 2 H+  (cytosol)
   Genes: fnu:FN0174

19. Crotonoyl-[Acyl-Carrier-Protein] Hydratase, EC 4.2.1.58
   (R)-3-Hydroxybutanoyl-[acyl-carrier protein] ⇌ H2O + But-2-enoyl-[acyl-carrier protein]  (cytosol)
   Genes: fne:FSDG_00961

20. C-acyltransferase(decarboxylating, oxoacyl- and enoyl-reducing), EC 1.3.1.9, 2.3.1.86
   Myristoyl-ACP + NAD ⇌ (2E)-Tetradecenoyl-[acp] + NADH + 2 H+  (cytosol)
   Genes: fnu:FN0174

21. Fatty-Acid Synthase, EC 2.3.1.85, 2.3.1.86, 4.2.1.59
   HMA ⇌ H2O + (2E)-Tetradecenoyl-[acp]  (cytosol)
   Genes: fne:FSDG_00961

22. Trans Dodec-2-Enoyl-[Acp] Reductase, EC 1.3.1.9, 2.3.1.86
   Dodecanoyl-ACP + NAD ⇌ (2E)-Dodecenoyl-[acp] + NADH + 2 H+  (cytosol)
   Genes: fnu:FN0174

23. Fatty-Acid Synthase, EC 2.3.1.85, 2.3.1.86, 4.2.1.58
   D-3-Hydroxydodecanoyl-[acp] ⇌ H2O + (2E)-Dodecenoyl-[acp]  (cytosol)
   Genes: fne:FSDG_00961

24. 2enoyl-acp reductase (c16:0), EC 1.3.1.9, 2.3.1.86
   hexadecanoyl-acp + NAD ⇌ (2E)-Hexadecenoyl-[acp] + NADH + H+  (cytosol)
   Genes: fnu:FN0174

25. Fatty-Acid Synthase, EC 2.3.1.85, 2.3.1.86, 4.2.1.61
   2 H+ + R-3-hydroxypalmitoyl-acyl-carrierprotein- ⇌ H2O + (2E)-Hexadecenoyl-[acp]  (cytosol)
   Genes: fne:FSDG_00961

26. Trans Oct-2-Enoyl-[Acp] Reductase, EC 1.3.1.9, 2.3.1.86
   Octanoyl-ACP + NAD ⇌ (2E)-Octenoyl-[acp] + NADH + H+  (cytosol)
   Genes: fnu:FN0174

27. Fatty-Acid Synthase, EC 2.3.1.85, 2.3.1.86, 4.2.1.58
   (R)-3-Hydroxyoctanoyl-[acyl-carrier protein] ⇌ H2O + (2E)-Octenoyl-[acp]  (cytosol)
   Genes: fne:FSDG_00961

28. 2enoyl-acp reductase (c10:0), EC 1.3.1.9, 2.3.1.86
   Decanoyl-ACP + NAD ⇌ (2E)-Decenoyl-[acp] + NADH + 2 H+  (cytosol)
   Genes: fnu:FN0174

29. decenoyl-[acyl-carrier-protein] delta2-trans-delta3-cis-isomerase, EC 5.3.3.14
   (2E)-Decenoyl-[acp] ⇌ cis-3-Decenoyl-[acyl-carrier protein]  (cytosol)
   Genes: fmo:C4N19_04935

30. Fatty-Acid Synthase, EC 2.3.1.85, 2.3.1.86, 4.2.1.58
   (R)-3-Hydroxydecanoyl-[acyl-carrier protein] ⇌ H2O + H+ + (2E)-Decenoyl-[acp]  (cytosol)
   Genes: fne:FSDG_00961

31. Trans Hex-2-Enoyl-[Acp]-Reductase, EC 1.3.1.9, 2.3.1.86
   Hexanoyl-ACP + NAD ⇌ (2E)-Hexenoyl-[acp] + NADH + H+  (cytosol)
   Genes: fnu:FN0174

32. Fatty-Acid Synthase, EC 2.3.1.85, 2.3.1.86, 4.2.1.58
   D-3-Hydroxyhexanoyl-[acp] ⇌ H2O + (2E)-Hexenoyl-[acp]  (cytosol)
   Genes: fne:FSDG_00961

33. ACCOACr, EC 6.4.1.2
   ATP + Acetyl-CoA + H2CO3 → Malonyl-CoA + ADP + Phosphate + H+  (cytosol)
   Genes: fnu:FN0409 or fnu:FN0408